# Glycerolipid metabolism - Clostridium sp. LQ25
KEGG pathway clol00561
Organism: Clostridium sp. LQ25 (Prokaryotes > Bacteria > Clostridia > Clostridium)
Genes are placed on KEGG's reference pathway by orthology. The organism may not use every step.
Only part of this genome's gene assignments is listed here.
Class: Metabolism > Lipid metabolism

Reactions
Glycerol => sn-Glycerol 3-phosphate. ATP + Glycerol <=> ADP + sn-Glycerol 3-phosphate (R00847, EC 2.7.1.30). Catalysed by glycerol kinase: glpK (ONV75_12195).
1,2-Diacyl-sn-glycerol => Phosphatidate. ATP + 1,2-Diacyl-sn-glycerol <=> ADP + Phosphatidate (R02240, EC 2.7.1.107). Catalysed by diacylglycerol kinase (ATP): ONV75_03985.
1,2-Diacyl-sn-glycerol => 3-D-Glucosyl-1,2-diacylglycerol. UDP-glucose + 1,2-Diacyl-sn-glycerol <=> UDP + 3-D-Glucosyl-1,2-diacylglycerol (R02689, EC 2.4.1.315). Catalysed by processive 1,2-diacylglycerol beta-glucosyltransferase: ONV75_02385.
3-D-Glucosyl-1,2-diacylglycerol => Diglucosyldiacylglycerol. 3-D-Glucosyl-1,2-diacylglycerol + UDP-glucose <=> Diglucosyldiacylglycerol + UDP (R04377, EC 2.4.1.315). Catalysed by processive 1,2-diacylglycerol beta-glucosyltransferase: ONV75_02385.
Digalactosyl-diacylglycerol => 1,2-Diacyl-3-beta-D-galactosyl-sn-glycerol. Digalactosyl-diacylglycerol + H2O <=> 1,2-Diacyl-3-beta-D-galactosyl-sn-glycerol + D-Galactose (R04470, EC 3.2.1.22). Catalysed by alpha-galactosidase: ONV75_13955.
Glycerone => Glycerone phosphate. Phosphoenolpyruvate + Glycerone <=> Pyruvate + Glycerone phosphate (R01012, EC 2.7.1.121). Catalysed by phosphoenolpyruvate---glycerone phosphotransferase subunit DhaK: dhaK (ONV75_17570); phosphoenolpyruvate---glycerone phosphotransferase subunit DhaL: dhaL (ONV75_03230), dhaL (ONV75_17565); phosphoenolpyruvate---glycerone phosphotransferase subunit DhaM: dhaM (ONV75_03235), dhaM (ONV75_17560).
D-Glycerate => 2-Phospho-D-glycerate. D-Glycerate + ATP <=> 2-Phospho-D-glycerate + ADP (R08572, EC 2.7.1.165). Catalysed by glycerate 2-kinase: ONV75_09055.
Acyl-[acyl-carrier protein] => Acyl phosphate. Acyl-[acyl-carrier protein] + Orthophosphate <=> Acyl phosphate + Acyl-carrier protein (R12240, EC 2.3.1.274). Catalysed by phosphate acyltransferase: plsX (ONV75_06260).
